Pathway: Biosynthesis of cofactors - Salmonella bongori N268-08 (part 1 of 2)
KEGG pathway sbz01240
Organism: Salmonella bongori N268-08 (Prokaryotes > Bacteria > Enterobacteria > Salmonella)
Projected from a reference pathway through KEGG orthologs, so not all of it need apply to this organism.
Class: Pathway map

## Heme biosynthesis, plants and bacteria, glutamate => heme (module M00121, complete in this genome)
Step 1: L-Glutamate => L-Glutamyl-tRNA(Glu). tRNA(Glu) + L-Glutamate + ATP <=> L-Glutamyl-tRNA(Glu) + Diphosphate + AMP (R05578, EC 6.1.1.17). Catalysed by glutamyl-tRNA synthetase: A464_2549.
Step 2: L-Glutamyl-tRNA(Glu) => (S)-4-Amino-5-oxopentanoate. L-Glutamyl-tRNA(Glu) + NADPH + H+ <=> (S)-4-Amino-5-oxopentanoate + tRNA(Glu) + NADP+ (R04109, EC 1.2.1.70). Catalysed by glutamyl-tRNA reductase: A464_1875.
Step 3: (S)-4-Amino-5-oxopentanoate => 5-Aminolevulinate. 5-Aminolevulinate <=> (S)-4-Amino-5-oxopentanoate (R02272, EC 5.4.3.8). Catalysed by glutamate-1-semialdehyde 2,1-aminomutase: A464_203.
Step 4: 5-Aminolevulinate => Porphobilinogen. 2 5-Aminolevulinate <=> Porphobilinogen + 2 H2O (R00036, EC 4.2.1.24). Catalysed by porphobilinogen synthase: A464_328.
Step 5: Porphobilinogen => Hydroxymethylbilane. 4 Porphobilinogen + H2O <=> Hydroxymethylbilane + 4 Ammonia (R00084, EC 2.5.1.61). Catalysed by hydroxymethylbilane synthase: A464_3996.
Step 6: Hydroxymethylbilane => Uroporphyrinogen III. Hydroxymethylbilane <=> Uroporphyrinogen III + H2O (R03165, EC 4.2.1.75). Catalysed by uroporphyrinogen-III synthase: A464_3995.
Step 7: Uroporphyrinogen III => Coproporphyrinogen III. Uroporphyrinogen III <=> Coproporphyrinogen III + 4 CO2 (R03197, EC 4.1.1.37). Catalysed by uroporphyrinogen decarboxylase: A464_4179.
Step 8: Coproporphyrinogen III => Protoporphyrinogen IX. Coproporphyrinogen III + Oxygen <=> Protoporphyrinogen IX + 2 CO2 + 2 H2O (R03220, EC 1.3.3.3). Catalysed by coproporphyrinogen III oxidase: A464_2579. Alternatively: Coproporphyrinogen III + 2 S-Adenosyl-L-methionine <=> Protoporphyrinogen IX + 2 CO2 + 2 L-Methionine + 2 5'-Deoxyadenosine (R06895, EC 1.3.98.3). Catalysed by oxygen-independent coproporphyrinogen III oxidase: A464_4052.
Step 9: Protoporphyrinogen IX => Protoporphyrin. Protoporphyrinogen IX + 3 Quinone <=> Protoporphyrin + 3 Hydroquinone (R09489, EC 1.3.5.3). Catalysed by menaquinone-dependent protoporphyrinogen oxidase: A464_4041.
Step 10: Protoporphyrin => Heme. Protoporphyrin + Fe2+ <=> Heme + 2 H+ (R00310, EC 4.98.1.1). Catalysed by protoporphyrin/coproporphyrin ferrochelatase: A464_444.

## Pimeloyl-ACP biosynthesis, BioC-BioH pathway, malonyl-ACP => pimeloyl-ACP (module M00572, complete in this genome)
Step 1: Malonyl-[acyl-carrier protein] => Malonyl-[acp] methyl ester. S-Adenosyl-L-methionine + Malonyl-[acyl-carrier protein] <=> S-Adenosyl-L-homocysteine + Malonyl-[acp] methyl ester (R09543, EC 2.1.1.197). Catalysed by malonyl-CoA O-methyltransferase: A464_763.
Step 2: Malonyl-[acp] methyl ester => 3-Ketoglutaryl-[acp] methyl ester. Malonyl-[acp] methyl ester + Malonyl-[acyl-carrier protein] <=> 3-Ketoglutaryl-[acp] methyl ester + CO2 + Acyl-carrier protein (R10115, EC 2.3.1.179, 2.3.1.41). Catalysed by 3-oxoacyl-[acyl-carrier-protein] synthase I: A464_2490, A464_3149; 3-oxoacyl-[acyl-carrier-protein] synthase II: A464_1131.
Step 3: 3-Ketoglutaryl-[acp] methyl ester => 3-Hydroxyglutaryl-[acp] methyl ester. 3-Ketoglutaryl-[acp] methyl ester + NADPH + H+ <=> 3-Hydroxyglutaryl-[acp] methyl ester + NADP+ (R10116, EC 1.1.1.100). Catalysed by 3-oxoacyl-[acyl-carrier protein] reductase: A464_1129.
Step 4: 3-Hydroxyglutaryl-[acp] methyl ester => Enoylglutaryl-[acp] methyl ester. 3-Hydroxyglutaryl-[acp] methyl ester <=> Enoylglutaryl-[acp] methyl ester + H2O (R10117, EC 4.2.1.59). Catalysed by 3-hydroxyacyl-[acyl-carrier-protein] dehydratase: A464_232.
Step 5: Enoylglutaryl-[acp] methyl ester => Glutaryl-[acp] methyl ester. Enoylglutaryl-[acp] methyl ester + NADPH + H+ <=> Glutaryl-[acp] methyl ester + NADP+ (R10118, EC 1.3.1.10). Catalysed by enoyl-[acyl-carrier protein] reductase I: A464_1791.
Step 6: Glutaryl-[acp] methyl ester => 3-Ketopimeloyl-[acp] methyl ester. Glutaryl-[acp] methyl ester + Malonyl-[acyl-carrier protein] <=> 3-Ketopimeloyl-[acp] methyl ester + CO2 + Acyl-carrier protein (R10119, EC 2.3.1.179, 2.3.1.41). Catalysed by 3-oxoacyl-[acyl-carrier-protein] synthase I: A464_2490, A464_3149; 3-oxoacyl-[acyl-carrier-protein] synthase II: A464_1131.
Step 7: 3-Ketopimeloyl-[acp] methyl ester => 3-Hydroxypimeloyl-[acp] methyl ester. 3-Ketopimeloyl-[acp] methyl ester + NADPH + H+ <=> 3-Hydroxypimeloyl-[acp] methyl ester + NADP+ (R10120, EC 1.1.1.100). Catalysed by 3-oxoacyl-[acyl-carrier protein] reductase: A464_1129.
Step 8: 3-Hydroxypimeloyl-[acp] methyl ester => Enoylpimeloyl-[acp] methyl ester. 3-Hydroxypimeloyl-[acp] methyl ester <=> Enoylpimeloyl-[acp] methyl ester + H2O (R10121, EC 4.2.1.59). Catalysed by 3-hydroxyacyl-[acyl-carrier-protein] dehydratase: A464_232.
Step 9: Enoylpimeloyl-[acp] methyl ester => Pimeloyl-[acyl-carrier protein] methyl ester. Enoylpimeloyl-[acp] methyl ester + NADPH + H+ <=> Pimeloyl-[acyl-carrier protein] methyl ester + NADP+ (R10122, EC 1.3.1.10). Catalysed by enoyl-[acyl-carrier protein] reductase I: A464_1791.
Step 10: Pimeloyl-[acyl-carrier protein] methyl ester => Pimeloyl-[acyl-carrier protein]. Pimeloyl-[acyl-carrier protein] methyl ester + H2O <=> Pimeloyl-[acyl-carrier protein] + Methanol (R09725, EC 3.1.1.85). Catalysed by pimeloyl-[acyl-carrier protein] methyl ester esterase: A464_3589.

## Riboflavin biosynthesis, plants and bacteria, GTP => riboflavin/FMN/FAD (module M00125, complete in this genome)
Step 1: GTP => 2,5-Diamino-6-(5-phospho-D-ribosylamino)pyrimidin-4(3H)-one. GTP + 4 H2O <=> Formate + 2,5-Diamino-6-(5-phospho-D-ribosylamino)pyrimidin-4(3H)-one + 2 Orthophosphate (R00425, EC 3.5.4.25). Catalysed by GTP cyclohydrolase II: A464_1804.
Step 2: 2,5-Diamino-6-(5-phospho-D-ribosylamino)pyrimidin-4(3H)-one => 5-Amino-6-(5'-phosphoribosylamino)uracil. 2,5-Diamino-6-(5-phospho-D-ribosylamino)pyrimidin-4(3H)-one + H2O <=> 5-Amino-6-(5'-phosphoribosylamino)uracil + Ammonia (R03459, EC 3.5.4.26). Catalysed by diaminohydroxyphosphoribosylaminopyrimidine deaminase / 5-amino-6-(5-phosphoribosylamino)uracil reductase: A464_375.
Step 3: 5-Amino-6-(5'-phosphoribosylamino)uracil => 5-Amino-6-(5'-phospho-D-ribitylamino)uracil. 5-Amino-6-(5'-phospho-D-ribitylamino)uracil + NADP+ <=> 5-Amino-6-(5'-phosphoribosylamino)uracil + NADPH + H+ (R03458, EC 1.1.1.193). Catalysed by diaminohydroxyphosphoribosylaminopyrimidine deaminase / 5-amino-6-(5-phosphoribosylamino)uracil reductase: A464_375.
Step 4: 5-Amino-6-(5'-phospho-D-ribitylamino)uracil => 5-Amino-6-(1-D-ribitylamino)uracil. 5-Amino-6-(5'-phospho-D-ribitylamino)uracil + H2O <=> 5-Amino-6-(1-D-ribitylamino)uracil + Orthophosphate (R07280, EC 3.1.3.104). Catalysed by FMN hydrolase / 5-amino-6-(5-phospho-D-ribitylamino)uracil phosphatase: A464_827; FMN hydrolase / 5-amino-6-(5-phospho-D-ribitylamino)uracil phosphatase: A464_4003.
Step 5: New starting compound: D-Ribulose 5-phosphate => L-3,4-Dihydroxybutan-2-one 4-phosphate. D-Ribulose 5-phosphate <=> L-3,4-Dihydroxybutan-2-one 4-phosphate + Formate (R07281, EC 4.1.99.12). Catalysed by 3,4-dihydroxy 2-butanone 4-phosphate synthase: A464_3226.
Step 6: 5-Amino-6-(1-D-ribitylamino)uracil + L-3,4-Dihydroxybutan-2-one 4-phosphate => 6,7-Dimethyl-8-(D-ribityl)lumazine. 5-Amino-6-(1-D-ribitylamino)uracil + L-3,4-Dihydroxybutan-2-one 4-phosphate <=> 6,7-Dimethyl-8-(D-ribityl)lumazine + 2 H2O + Orthophosphate (R04457, EC 2.5.1.78). Catalysed by 6,7-dimethyl-8-ribityllumazine synthase: A464_376.
Step 7: 6,7-Dimethyl-8-(D-ribityl)lumazine => Riboflavin. 2 6,7-Dimethyl-8-(D-ribityl)lumazine <=> Riboflavin + 5-Amino-6-(1-D-ribitylamino)uracil (R00066, EC 2.5.1.9). Catalysed by riboflavin synthase: A464_1440.
Step 8: Riboflavin => FMN. ATP + Riboflavin <=> ADP + FMN (R00549, EC 2.7.1.26). Catalysed by riboflavin kinase / FMN adenylyltransferase: A464_44.
Step 9: FMN => FAD. ATP + FMN <=> Diphosphate + FAD (R00161, EC 2.7.7.2). Catalysed by riboflavin kinase / FMN adenylyltransferase: A464_44.

## Menaquinone biosynthesis, chorismate (+ polyprenyl-PP) => menaquinol (module M00116, complete in this genome)
Step 1: Chorismate <=> Isochorismate (R01717, EC 5.4.4.2). Catalysed by menaquinone-specific isochorismate synthase: A464_2424.
Step 2: Isochorismate => 2-Succinyl-5-enolpyruvyl-6-hydroxy-3-cyclohexene-1-carboxylate. Isochorismate + 2-Oxoglutarate <=> 2-Succinyl-5-enolpyruvyl-6-hydroxy-3-cyclohexene-1-carboxylate + CO2 (R08165, EC 2.2.1.9). Catalysed by 2-succinyl-5-enolpyruvyl-6-hydroxy-3-cyclohexene-1-carboxylate synthase: A464_2423.
Step 3: 2-Succinyl-5-enolpyruvyl-6-hydroxy-3-cyclohexene-1-carboxylate => (1R,6R)-6-Hydroxy-2-succinylcyclohexa-2,4-diene-1-carboxylate. 2-Succinyl-5-enolpyruvyl-6-hydroxy-3-cyclohexene-1-carboxylate <=> (1R,6R)-6-Hydroxy-2-succinylcyclohexa-2,4-diene-1-carboxylate + Pyruvate (R08166, EC 4.2.99.20). Catalysed by 2-succinyl-6-hydroxy-2,4-cyclohexadiene-1-carboxylate synthase: A464_2422.
Step 4: (1R,6R)-6-Hydroxy-2-succinylcyclohexa-2,4-diene-1-carboxylate => 2-Succinylbenzoate. 2-Succinylbenzoate + H2O <=> (1R,6R)-6-Hydroxy-2-succinylcyclohexa-2,4-diene-1-carboxylate (R04031, EC 4.2.1.113). Catalysed by o-succinylbenzoate synthase: A464_2420.
Step 5: 2-Succinylbenzoate => 2-Succinylbenzoyl-CoA. ATP + 2-Succinylbenzoate + CoA <=> AMP + Diphosphate + 2-Succinylbenzoyl-CoA (R04030, EC 6.2.1.26). Catalysed by o-succinylbenzoate---CoA ligase: A464_2419.
Step 6: 2-Succinylbenzoyl-CoA => 1,4-Dihydroxy-2-naphthoyl-CoA. 2-Succinylbenzoyl-CoA <=> 1,4-Dihydroxy-2-naphthoyl-CoA + H2O (R07263, EC 4.1.3.36). Catalysed by naphthoate synthase: A464_2421.
Step 7: 1,4-Dihydroxy-2-naphthoyl-CoA => 1,4-Dihydroxy-2-naphthoate. 1,4-Dihydroxy-2-naphthoyl-CoA + H2O <=> 1,4-Dihydroxy-2-naphthoate + CoA (R07262, EC 3.1.2.28). Catalysed by 1,4-dihydroxy-2-naphthoyl-CoA hydrolase: A464_1399.
Step 8: 1,4-Dihydroxy-2-naphthoate + all-trans-Polyprenyl diphosphate => Demethylmenaquinol. all-trans-Polyprenyl diphosphate + 1,4-Dihydroxy-2-naphthoate <=> Demethylmenaquinol + Diphosphate + CO2 (R10757, EC 2.5.1.74). Catalysed by 1,4-dihydroxy-2-naphthoate polyprenyltransferase: A464_4119.
Step 9: Demethylmenaquinol => Menaquinol. Demethylmenaquinol + S-Adenosyl-L-methionine <=> Menaquinol + S-Adenosyl-L-homocysteine (R09736, EC 2.1.1.163). Catalysed by demethylmenaquinone methyltransferase / 2-methoxy-6-polyprenyl-1,4-benzoquinol methylase: A464_4025.

## Ubiquinone biosynthesis, prokaryotes, chorismate (+ polyprenyl-PP) => ubiquinol (module M00117, complete in this genome)
Step 1: Chorismate <=> 4-Hydroxybenzoate. 4-Hydroxybenzoate + Pyruvate <=> Chorismate (R01302, EC 4.1.3.40). Catalysed by chorismate lyase: A464_4224.
Step 2: 4-Hydroxybenzoate + all-trans-Polyprenyl diphosphate => 4-Hydroxy-3-polyprenylbenzoate. all-trans-Polyprenyl diphosphate + 4-Hydroxybenzoate <=> 4-Hydroxy-3-polyprenylbenzoate + Diphosphate (R05000, EC 2.5.1.39). Catalysed by 4-hydroxybenzoate polyprenyltransferase: A464_4225.
Step 3: 4-Hydroxy-3-polyprenylbenzoate => 2-Polyprenylphenol. 2-Polyprenylphenol + CO2 <=> 4-Hydroxy-3-polyprenylbenzoate (R04985, EC 4.1.1.98). Catalysed by 4-hydroxy-3-polyprenylbenzoate decarboxylase: A464_4033; flavin prenyltransferase: A464_2473, A464_2939.
Step 4: 2-Polyprenylphenol => 2-Polyprenyl-6-hydroxyphenol. 2-Polyprenylphenol + NADPH + H+ + Oxygen <=> 2-Polyprenyl-6-hydroxyphenol + NADP+ + H2O (R08768, EC 1.14.13.240). Catalysed by 2-polyprenylphenol 6-hydroxylase: A464_3066.
Step 5: 2-Polyprenyl-6-hydroxyphenol => 2-Polyprenyl-6-methoxyphenol. 2-Polyprenyl-6-hydroxyphenol + S-Adenosyl-L-methionine <=> 2-Polyprenyl-6-methoxyphenol + S-Adenosyl-L-homocysteine (R08769, EC 2.1.1.222). Catalysed by 2-polyprenyl-6-hydroxyphenyl methylase / 3-demethylubiquinone-9 3-methyltransferase: A464_2393.
Step 6: 2-Polyprenyl-6-methoxyphenol => 2-Methoxy-6-all-trans-polyprenyl-1,4-benzoquinol. 2-Polyprenyl-6-methoxyphenol + Oxygen <=> 2-Methoxy-6-all-trans-polyprenyl-1,4-benzoquinol + H2O (R12658, EC 1.14.13.-). Catalysed by 2-octaprenyl-6-methoxyphenol hydroxylase: A464_3067.
Step 7: 2-Methoxy-6-all-trans-polyprenyl-1,4-benzoquinol => 5-Methoxy-2-methyl-3-(all-trans-polyprenyl)benzene-1,4-diol. S-Adenosyl-L-methionine + 2-Methoxy-6-all-trans-polyprenyl-1,4-benzoquinol <=> S-Adenosyl-L-homocysteine + 5-Methoxy-2-methyl-3-(all-trans-polyprenyl)benzene-1,4-diol (R09737, EC 2.1.1.201). Catalysed by demethylmenaquinone methyltransferase / 2-methoxy-6-polyprenyl-1,4-benzoquinol methylase: A464_4025.
Step 8: 5-Methoxy-2-methyl-3-(all-trans-polyprenyl)benzene-1,4-diol => 3-Demethylubiquinol. 5-Methoxy-2-methyl-3-(all-trans-polyprenyl)benzene-1,4-diol + Reduced acceptor + Oxygen <=> 3-Demethylubiquinol + Acceptor + H2O (R12067, EC 1.14.99.60). Catalysed by 3-demethoxyubiquinol 3-hydroxylase: A464_637.
Step 9: 3-Demethylubiquinol => Ubiquinol. S-Adenosyl-L-methionine + 3-Demethylubiquinol <=> S-Adenosyl-L-homocysteine + Ubiquinol (R12657, EC 2.1.1.64). Catalysed by 2-polyprenyl-6-hydroxyphenyl methylase / 3-demethylubiquinone-9 3-methyltransferase: A464_2393.

## Thiamine biosynthesis, prokaryotes, AIR (+ DXP/tyrosine) => TMP/TPP (module M00127, complete in this genome)
Step 1: Sulfur-carrier protein => Adenylyl-[sulfur-carrier protein]. Sulfur-carrier protein + ATP <=> Adenylyl-[sulfur-carrier protein] + Diphosphate (R07459, EC 2.7.7.73). Catalysed by sulfur carrier protein ThiS adenylyltransferase: A464_4174.
Step 2: Adenylyl-[sulfur-carrier protein] => Thiocarboxy-[sulfur-carrier protein]. [Enzyme]-S-sulfanylcysteine + Adenylyl-[sulfur-carrier protein] + Reduced acceptor <=> AMP + Thiocarboxy-[sulfur-carrier protein] + [Enzyme]-cysteine + Acceptor (R07461, EC 2.8.1.4). Catalysed by tRNA uracil 4-sulfurtransferase: A464_384.
Step 3: New starting compound: L-Tyrosine => Iminoglycine. L-Tyrosine + S-Adenosyl-L-methionine + Reduced acceptor <=> Iminoglycine + 4-Cresol + 5'-Deoxyadenosine + L-Methionine + Acceptor (R10246, EC 4.1.99.19). Catalysed by 2-iminoacetate synthase: A464_4171.
Step 4: 1-Deoxy-D-xylulose 5-phosphate + Iminoglycine + Thiocarboxy-[sulfur-carrier protein] => 2-[(2R,5Z)-2-Carboxy-4-methylthiazol-5(2H)-ylidene]ethyl phosphate. 1-Deoxy-D-xylulose 5-phosphate + Iminoglycine + Thiocarboxy-[sulfur-carrier protein] <=> 2-[(2R,5Z)-2-Carboxy-4-methylthiazol-5(2H)-ylidene]ethyl phosphate + Sulfur-carrier protein + 2 H2O (R10247, EC 2.8.1.10). Catalysed by thiazole synthase: A464_4172.
Step 5: 2-[(2R,5Z)-2-Carboxy-4-methylthiazol-5(2H)-ylidene]ethyl phosphate => 2-(2-Carboxy-4-methylthiazol-5-yl)ethyl phosphate. Reaction R09977. No gene is listed for this step.
Step 6: New starting compound: Aminoimidazole ribotide => 4-Amino-2-methyl-5-(phosphooxymethyl)pyrimidine. Aminoimidazole ribotide + S-Adenosyl-L-methionine <=> 4-Amino-2-methyl-5-(phosphooxymethyl)pyrimidine + 5'-Deoxyadenosine + L-Methionine + Formate + CO (R03472, EC 4.1.99.17). Catalysed by phosphomethylpyrimidine synthase: A464_4176.
Step 7: 4-Amino-2-methyl-5-(phosphooxymethyl)pyrimidine => 4-Amino-5-hydroxymethyl-2-methylpyrimidine diphosphate. ATP + 4-Amino-2-methyl-5-(phosphooxymethyl)pyrimidine <=> ADP + 4-Amino-5-hydroxymethyl-2-methylpyrimidine diphosphate (R04509, EC 2.7.4.7). Catalysed by hydroxymethylpyrimidine/phosphomethylpyrimidine kinase: A464_2269.
Step 8: 4-Amino-5-hydroxymethyl-2-methylpyrimidine diphosphate + 2-(2-Carboxy-4-methylthiazol-5-yl)ethyl phosphate => Thiamin monophosphate. 4-Amino-5-hydroxymethyl-2-methylpyrimidine diphosphate + 2-(2-Carboxy-4-methylthiazol-5-yl)ethyl phosphate <=> Thiamin monophosphate + Diphosphate + CO2 (R10712, EC 2.5.1.3). Catalysed by thiamine-phosphate pyrophosphorylase: A464_4175.
Step 9: Thiamin monophosphate => Thiamin diphosphate. ATP + Thiamin monophosphate <=> ADP + Thiamin diphosphate (R00617, EC 2.7.4.16). Catalysed by thiamine-monophosphate kinase: A464_378.

## Siroheme biosynthesis, glutamyl-tRNA => siroheme (module M00846, complete in this genome)
Step 1: L-Glutamyl-tRNA(Glu) => (S)-4-Amino-5-oxopentanoate. Reaction R04109 (A464_1875), as in step 2 of module M00121.
Step 2: (S)-4-Amino-5-oxopentanoate => 5-Aminolevulinate. Reaction R02272 (A464_203), as in step 3 of module M00121.
Step 3: 5-Aminolevulinate => Porphobilinogen. Reaction R00036 (A464_328), as in step 4 of module M00121.
Step 4: Porphobilinogen => Hydroxymethylbilane. Reaction R00084 (A464_3996), as in step 5 of module M00121.
Step 5: Hydroxymethylbilane => Uroporphyrinogen III. Reaction R03165 (A464_3995), as in step 6 of module M00121.
Step 6: Uroporphyrinogen III => Precorrin 2. 2 S-Adenosyl-L-methionine + Uroporphyrinogen III <=> 2 S-Adenosyl-L-homocysteine + Precorrin 2 (R03194, EC 2.1.1.107). Catalysed by uroporphyrin-III C-methyltransferase / precorrin-2 dehydrogenase / sirohydrochlorin ferrochelatase: A464_3555; uroporphyrin-III C-methyltransferase: A464_3994.
Step 7: Precorrin 2 => Sirohydrochlorin. Precorrin 2 + NAD+ <=> Sirohydrochlorin + NADH + H+ (R03947, EC 1.3.1.76). Catalysed by uroporphyrin-III C-methyltransferase / precorrin-2 dehydrogenase / sirohydrochlorin ferrochelatase: A464_3555.
Step 8: Sirohydrochlorin => Siroheme. Siroheme + 2 H+ <=> Fe2+ + Sirohydrochlorin (R02864, EC 4.99.1.4). Catalysed by uroporphyrin-III C-methyltransferase / precorrin-2 dehydrogenase / sirohydrochlorin ferrochelatase: A464_3555.

## Ubiquinone biosynthesis, O2-independent, prokaryotes, chorismate (+ polyprenyl-PP) => ubiquinol (module M00989, complete in this genome)
Step 1: Chorismate <=> 4-Hydroxybenzoate. Reaction R01302 (A464_4224), as in step 1 of module M00117.
Step 2: 4-Hydroxybenzoate + all-trans-Polyprenyl diphosphate => 4-Hydroxy-3-polyprenylbenzoate. Reaction R05000 (A464_4225), as in step 2 of module M00117.
Step 3: 4-Hydroxy-3-polyprenylbenzoate => 2-Polyprenylphenol. Reaction R04985 (A464_4033, A464_2473, A464_2939), as in step 3 of module M00117.
Step 4: 2-Polyprenylphenol => 2-Polyprenyl-6-hydroxyphenol. 2-Polyprenylphenol + Prephenate + Acceptor <=> 2-Polyprenyl-6-hydroxyphenol + Phenylpyruvate + CO2 + Reduced acceptor (R13439, EC 1.97.1.15). Catalysed by 2-(all-trans-polyprenyl)phenol 6-hydroxylase (prephenate) UbiU: A464_3358; 2-(all-trans-polyprenyl)phenol 6-hydroxylase (prephenate) UbiV: A464_3359.
Step 5: 2-Polyprenyl-6-hydroxyphenol => 2-Polyprenyl-6-methoxyphenol. Reaction R08769 (A464_2393), as in step 5 of module M00117.
Step 6: 2-Polyprenyl-6-methoxyphenol => 2-Methoxy-6-all-trans-polyprenyl-1,4-benzoquinol. 2-Polyprenyl-6-methoxyphenol + Prephenate + Acceptor <=> 2-Methoxy-6-all-trans-polyprenyl-1,4-benzoquinol + Phenylpyruvate + CO2 + Reduced acceptor (R13440, EC 1.97.1.15). Catalysed by 2-(all-trans-polyprenyl)phenol 6-hydroxylase (prephenate) UbiU: A464_3358; 2-(all-trans-polyprenyl)phenol 6-hydroxylase (prephenate) UbiV: A464_3359.
Step 7: 2-Methoxy-6-all-trans-polyprenyl-1,4-benzoquinol => 5-Methoxy-2-methyl-3-(all-trans-polyprenyl)benzene-1,4-diol. Reaction R09737 (A464_4025), as in step 7 of module M00117.
Step 8: 5-Methoxy-2-methyl-3-(all-trans-polyprenyl)benzene-1,4-diol => 3-Demethylubiquinol. 5-Methoxy-2-methyl-3-(all-trans-polyprenyl)benzene-1,4-diol + Prephenate + Acceptor <=> 3-Demethylubiquinol + Phenylpyruvate + CO2 + Reduced acceptor (R13441, EC 1.97.1.15). Catalysed by 2-(all-trans-polyprenyl)phenol 6-hydroxylase (prephenate) UbiU: A464_3358; 2-(all-trans-polyprenyl)phenol 6-hydroxylase (prephenate) UbiV: A464_3359.
Step 9: 3-Demethylubiquinol => Ubiquinol. Reaction R12657 (A464_2393), as in step 9 of module M00117.

## Tetrahydrofolate biosynthesis, GTP => THF (module M00126, complete in this genome)
Step 1: GTP => Formamidopyrimidine nucleoside triphosphate. GTP + H2O <=> Formamidopyrimidine nucleoside triphosphate (R00428, EC 3.5.4.16). Catalysed by GTP cyclohydrolase IA: A464_2319.
Step 2: Formamidopyrimidine nucleoside triphosphate => 2,5-Diaminopyrimidine nucleoside triphosphate. Formamidopyrimidine nucleoside triphosphate + H2O <=> 2,5-Diaminopyrimidine nucleoside triphosphate + Formate (R05046, EC 3.5.4.16). Catalysed by GTP cyclohydrolase IA: A464_2319.
Step 3: 2,5-Diaminopyrimidine nucleoside triphosphate <=> 2,5-Diamino-6-(5'-triphosphoryl-3',4'-trihydroxy-2'-oxopentyl)-amino-4-oxopyrimidine (R05048, EC 3.5.4.16). Catalysed by GTP cyclohydrolase IA: A464_2319.
Step 4: 2,5-Diamino-6-(5'-triphosphoryl-3',4'-trihydroxy-2'-oxopentyl)-amino-4-oxopyrimidine => 7,8-Dihydroneopterin 3'-triphosphate. 7,8-Dihydroneopterin 3'-triphosphate + H2O <=> 2,5-Diamino-6-(5'-triphosphoryl-3',4'-trihydroxy-2'-oxopentyl)-amino-4-oxopyrimidine (R04639, EC 3.5.4.16). Catalysed by GTP cyclohydrolase IA: A464_2319.
Step 5: 7,8-Dihydroneopterin 3'-triphosphate => Dihydroneopterin phosphate. 7,8-Dihydroneopterin 3'-triphosphate + H2O <=> Dihydroneopterin phosphate + Diphosphate (R04638, EC 3.6.1.67). Catalysed by dihydroneopterin triphosphate diphosphatase: A464_1986.
Step 6: Dihydroneopterin phosphate => 7,8-Dihydroneopterin. Reaction R04621. No gene is listed for this step.
Step 7: 7,8-Dihydroneopterin => 6-(Hydroxymethyl)-7,8-dihydropterin. 7,8-Dihydroneopterin <=> Glycolaldehyde + 6-(Hydroxymethyl)-7,8-dihydropterin (R03504, EC 4.1.2.25). Catalysed by 7,8-dihydroneopterin aldolase/epimerase/oxygenase: A464_3238.
Step 8: 6-(Hydroxymethyl)-7,8-dihydropterin => 6-Hydroxymethyl-7,8-dihydropterin diphosphate. ATP + 6-(Hydroxymethyl)-7,8-dihydropterin <=> AMP + 6-Hydroxymethyl-7,8-dihydropterin diphosphate (R03503, EC 2.7.6.3). Catalysed by 2-amino-4-hydroxy-6-hydroxymethyldihydropteridine diphosphokinase: A464_190.
Step 9: From the product of step 7: 6-(Hydroxymethyl)-7,8-dihydropterin => Dihydropteroate. 6-(Hydroxymethyl)-7,8-dihydropterin + 4-Aminobenzoate <=> Dihydropteroate + H2O (R03066, EC 2.5.1.15). Catalysed by dihydropteroate synthase: A464_3376.
Step 10: From the product of step 8: 6-Hydroxymethyl-7,8-dihydropterin diphosphate => Dihydropteroate. 6-Hydroxymethyl-7,8-dihydropterin diphosphate + 4-Aminobenzoate <=> Diphosphate + Dihydropteroate (R03067, EC 2.5.1.15). Catalysed by dihydropteroate synthase: A464_3376.
Step 11: Dihydropteroate => Dihydrofolate. ATP + Dihydropteroate + L-Glutamate <=> ADP + Orthophosphate + Dihydrofolate (R02237, EC 6.3.2.12, 6.3.2.17). Catalysed by dihydrofolate synthase / folylpolyglutamate synthase: A464_2480.
